One subsystem of AGORA2 Staphylococcus aureus subsp aureus NN50, a genome-scale metabolic model of Staphylococcus aureus subsp aureus NN50, version 2.01: 3 reactions and 3 genes.

reaction | equation | compartment | EC | gene rule | PMID
L-arabinitol:NADP oxidoreductase | L-arabinitol + NADP+ <-> L-arabinose + H+ + NADPH | cytosol | 1.1.1.21 | NN50_RS07165 or NN50_RS04960 | -
L-ribulose-5-phosphate 3-epimerase | L-Ribulose 5-phosphate <-> L-Xylulose 5-phosphate | cytosol | 5.1.3.22, 5.-.-.- | 1112349.3.517_38.peg | -
UDPglucoseNAD+ oxidoreductase | H2O + 2 NAD+ + UDPglucose <-> 3 H+ + 2 NADH + UDP-D-glucuronate | cytosol | 1.1.1.22 | - | -

Subsystem: Pentose and glucuronate interconversions